A KEGG organism pathway
Organism: Pleuronectes platessa (European plaice) (Eukaryotes > Animals > Fishes > other Teleostei) (part 1 of 3)
The steps and any description are KEGG's general ones. This genome's genes are matched to them by orthology.

[Reaction sequence 1]
Step 1: Glycine <=> 5-Aminolevulinate. Succinyl-CoA + Glycine <=> 5-Aminolevulinate + CoA + CO2 (R00830, EC 2.3.1.37). Catalysed by 5-aminolevulinate synthase: alas1 (128424995), 128442966, alas2 (128443074).
Step 2: 5-Aminolevulinate <=> Porphobilinogen. 2 5-Aminolevulinate <=> Porphobilinogen + 2 H2O (R00036, EC 4.2.1.24). Catalysed by porphobilinogen synthase: alad (128424737).
Step 3: Porphobilinogen <=> Hydroxymethylbilane. 4 Porphobilinogen + H2O <=> Hydroxymethylbilane + 4 Ammonia (R00084, EC 2.5.1.61). Catalysed by hydroxymethylbilane synthase: 128439762.
Step 4: Hydroxymethylbilane <=> Uroporphyrinogen III. Hydroxymethylbilane <=> Uroporphyrinogen III + H2O (R03165, EC 4.2.1.75). Catalysed by uroporphyrinogen-III synthase: uros (128426919).
Step 5: Uroporphyrinogen III <=> Coproporphyrinogen III. Uroporphyrinogen III <=> Coproporphyrinogen III + 4 CO2 (R03197, EC 4.1.1.37). Catalysed by uroporphyrinogen decarboxylase: urod (128454063).
Step 6: Coproporphyrinogen III <=> Protoporphyrinogen IX. Coproporphyrinogen III + Oxygen <=> Protoporphyrinogen IX + 2 CO2 + 2 H2O (R03220, EC 1.3.3.3). Catalysed by coproporphyrinogen III oxidase: cpox (128447928).
Step 7: Protoporphyrinogen IX <=> Protoporphyrin. Protoporphyrinogen IX + 3 Oxygen <=> Protoporphyrin + 3 Hydrogen peroxide (R03222, EC 1.3.3.4). Catalysed by protoporphyrinogen/coproporphyrinogen III oxidase: ppox (128449838).
Step 8: Protoporphyrin <=> Heme. Protoporphyrin + Fe2+ <=> Heme + 2 H+ (R00310, EC 4.98.1.1). Catalysed by protoporphyrin/coproporphyrin ferrochelatase: fech (128425194).

[Reaction sequence 2]
Step 1: Acetyl-CoA <=> Acetoacetyl-CoA. 2 Acetyl-CoA <=> CoA + Acetoacetyl-CoA (R00238, EC 2.3.1.16, 2.3.1.9). Catalysed by acetyl-CoA C-acetyltransferase: acat1 (128457527), acat2 (128460239); acetyl-CoA acyltransferase 2: acaa2 (128438202); acetyl-CoA acyltransferase: hadhb (128460014); acetyl-CoA acyltransferase 1: acaa1 (128437541).
Step 2: Acetoacetyl-CoA + Acetyl-CoA <=> (S)-3-Hydroxy-3-methylglutaryl-CoA. (S)-3-Hydroxy-3-methylglutaryl-CoA + CoA <=> Acetyl-CoA + H2O + Acetoacetyl-CoA (R01978, EC 2.3.3.10). Catalysed by hydroxymethylglutaryl-CoA synthase: hmgcs1 (128424780).
Step 3: (S)-3-Hydroxy-3-methylglutaryl-CoA <=> (R)-Mevalonate. (R)-Mevalonate + CoA + 2 NADP+ <=> (S)-3-Hydroxy-3-methylglutaryl-CoA + 2 NADPH + 2 H+ (R02082, EC 1.1.1.34). Catalysed by hydroxymethylglutaryl-CoA reductase (NADPH): 128438388, 128462286.
Step 4: (R)-Mevalonate <=> (R)-5-Phosphomevalonate. ATP + (R)-Mevalonate <=> ADP + (R)-5-Phosphomevalonate (R02245, EC 2.7.1.36). Catalysed by mevalonate kinase: mvk (128438268).
Step 5: (R)-5-Phosphomevalonate <=> (R)-5-Diphosphomevalonate. ATP + (R)-5-Phosphomevalonate <=> ADP + (R)-5-Diphosphomevalonate (R03245, EC 2.7.4.2). Catalysed by phosphomevalonate kinase: pmvk (128449205).
Step 6: (R)-5-Diphosphomevalonate <=> Isopentenyl diphosphate. ATP + (R)-5-Diphosphomevalonate <=> ADP + Orthophosphate + Isopentenyl diphosphate + CO2 (R01121, EC 4.1.1.33). Catalysed by diphosphomevalonate decarboxylase: mvda (128439998).
Step 7: Isopentenyl diphosphate <=> Dimethylallyl diphosphate (R01123, EC 5.3.3.2). Catalysed by isopentenyl-diphosphate Delta-isomerase: idi1 (128426024).

[Reaction sequence 3]
Step 1: Dimethylallyl diphosphate + Isopentenyl diphosphate <=> Geranyl diphosphate. Dimethylallyl diphosphate + Isopentenyl diphosphate <=> Diphosphate + Geranyl diphosphate (R01658, EC 2.5.1.1). Catalysed by farnesyl diphosphate synthase: fdps (128449363); geranylgeranyl diphosphate synthase, type III: ggps1 (128453925).
Step 2: Geranyl diphosphate + Isopentenyl diphosphate <=> trans,trans-Farnesyl diphosphate. Geranyl diphosphate + Isopentenyl diphosphate <=> Diphosphate + trans,trans-Farnesyl diphosphate (R02003, EC 2.5.1.10). Catalysed by farnesyl diphosphate synthase: fdps; geranylgeranyl diphosphate synthase, type III: ggps1.
Step 3: trans,trans-Farnesyl diphosphate + Isopentenyl diphosphate <=> Geranylgeranyl diphosphate. trans,trans-Farnesyl diphosphate + Isopentenyl diphosphate <=> Diphosphate + Geranylgeranyl diphosphate (R02061, EC 2.5.1.29). Catalysed by geranylgeranyl diphosphate synthase, type III: ggps1.

[Reaction sequence 4 (genes listed for only part of it)]
Step 1: trans,trans-Farnesyl diphosphate <=> Presqualene diphosphate. 2 trans,trans-Farnesyl diphosphate <=> Diphosphate + Presqualene diphosphate (R00702, EC 2.5.1.21). Catalysed by farnesyl-diphosphate farnesyltransferase: fdft1 (128459935).
Step 2: Presqualene diphosphate <=> Squalene. Presqualene diphosphate + NADPH + H+ <=> Diphosphate + Squalene + NADP+ (R02872, EC 2.5.1.21). Catalysed by farnesyl-diphosphate farnesyltransferase: fdft1.
Step 3: Squalene <=> (S)-2,3-Epoxysqualene. Squalene + Oxygen + [Reduced NADPH---hemoprotein reductase] <=> (S)-2,3-Epoxysqualene + [Oxidized NADPH---hemoprotein reductase] + H2O (R02874, EC 1.14.14.17). Catalysed by squalene monooxygenase: sqlea (128449849).
Step 4: (S)-2,3-Epoxysqualene <=> Lanosterol (R03199, EC 5.4.99.7). Catalysed by lanosterol synthase: lss (128455909).
Step 5: Lanosterol <=> 4,4-Dimethyl-5alpha-cholesta-8,14,24-trien-3beta-ol. Lanosterol + 3 [Reduced NADPH---hemoprotein reductase] + 3 Oxygen <=> 4,4-Dimethyl-5alpha-cholesta-8,14,24-trien-3beta-ol + Formate + 3 [Oxidized NADPH---hemoprotein reductase] + 4 H2O (R05640, EC 1.14.14.154). Catalysed by sterol 14alpha-demethylase: cyp51a1 (128462077).
Step 6: 4,4-Dimethyl-5alpha-cholesta-8,14,24-trien-3beta-ol <=> 14-Demethyllanosterol. 14-Demethyllanosterol + NADP+ <=> 4,4-Dimethyl-5alpha-cholesta-8,14,24-trien-3beta-ol + NADPH + H+ (R05639, EC 1.3.1.70). Catalysed by Delta14-sterol reductase: tm7sf2 (128456950); Delta14-sterol reductase (lamin-B receptor): lbr (128460018).
Step 7: 14-Demethyllanosterol <=> 4alpha-Methylzymosterol-4-carboxylate. 14-Demethyllanosterol + 6 Ferrocytochrome b5 + 3 Oxygen + 6 H+ <=> 4alpha-Methylzymosterol-4-carboxylate + 6 Ferricytochrome b5 + 4 H2O (R07509, EC 1.14.18.9). Catalysed by methylsterol monooxygenase: msmo1 (128430434).
Step 8: 4alpha-Methylzymosterol-4-carboxylate <=> 3-Keto-4-methylzymosterol. 4alpha-Methylzymosterol-4-carboxylate + NADP+ <=> 3-Keto-4-methylzymosterol + NADPH + H+ + CO2 (R07494, EC 1.1.1.170). Catalysed by sterol-4alpha-carboxylate 3-dehydrogenase (decarboxylating): nsdhl (128445972).
Step 9: 3-Keto-4-methylzymosterol <=> 4alpha-Methylzymosterol. 3-Keto-4-methylzymosterol + NADPH + H+ <=> 4alpha-Methylzymosterol + NADP+ (R07495, EC 1.1.1.270). Catalysed by 17beta-estradiol 17-dehydrogenase / 3beta-hydroxysteroid 3-dehydrogenase: hsd17b7 (128447646), 128455311.
Step 10: 4alpha-Methylzymosterol <=> 4alpha-Carboxy-5alpha-cholesta-8,24-dien-3beta-ol. 4alpha-Methylzymosterol + 6 Ferrocytochrome b5 + 3 Oxygen + 6 H+ <=> 4alpha-Carboxy-5alpha-cholesta-8,24-dien-3beta-ol + 6 Ferricytochrome b5 + 4 H2O (R12403, EC 1.14.18.9). Catalysed by methylsterol monooxygenase: msmo1.
Step 11: 4alpha-Carboxy-5alpha-cholesta-8,24-dien-3beta-ol <=> Zymosterone. 4alpha-Carboxy-5alpha-cholesta-8,24-dien-3beta-ol + NADP+ <=> Zymosterone + NADPH + H+ + CO2 (R12404, EC 1.1.1.170). Catalysed by sterol-4alpha-carboxylate 3-dehydrogenase (decarboxylating): nsdhl.
Step 12: Zymosterone <=> Zymosterol. Zymosterone + NADPH + H+ <=> Zymosterol + NADP+ (R12405, EC 1.1.1.270). Catalysed by 17beta-estradiol 17-dehydrogenase / 3beta-hydroxysteroid 3-dehydrogenase: hsd17b7, 128455311.
Step 13: Zymosterol <=> Fecosterol. Reaction R04427. No gene is listed for this step.
Step 14: Fecosterol => Episterol. Reaction R07497. No gene is listed for this step.
Step 15: Episterol <=> 5-Dehydroepisterol. Episterol + 2 Ferrocytochrome b5 + Oxygen + 2 H+ <=> 5-Dehydroepisterol + 2 Ferricytochrome b5 + 2 H2O (R07491, EC 1.14.19.20). Catalysed by Delta7-sterol 5-desaturase: 128445055, 128457009.
Step 16: 5-Dehydroepisterol <=> Ergosta-5,7,22,24(28)-tetraen-3beta-ol. Reaction R07506. No gene is listed for this step.
Step 17: Ergosta-5,7,22,24(28)-tetraen-3beta-ol <=> Ergosterol. Reaction R05641. No gene is listed for this step.
Step 18: Ergosterol => Vitamin D2. Ergosterol + hn <=> Vitamin D2 (R03677). Non-enzymatic.

[Reaction sequence 5 (genes listed for only part of it)]
Step 1: D-Ribulose 1,5-bisphosphate <=> 2-Phosphoglycolate + 3-Phospho-D-glycerate. Reaction R03140. No gene is listed for this step.
Step 2: 2-Phosphoglycolate <=> Glycolate. 2-Phosphoglycolate + H2O <=> Glycolate + Orthophosphate (R01334, EC 3.1.3.18). Catalysed by phosphoglycolate phosphatase: pgp (128426664).
Step 3: Glycolate + Oxygen <=> Glyoxylate + Hydrogen peroxide (R00475, EC 1.1.3.15). Catalysed by (S)-2-hydroxy-acid oxidase: hao2 (128455961), hao1 (128458983).
Step 4: Hydrogen peroxide <=> Oxygen. 2 Hydrogen peroxide <=> Oxygen + 2 H2O (R00009, EC 1.11.1.6). Catalysed by catalase: cat (128444062).
Step 5: From the product of step 3: Glyoxylate + L-Glutamate <=> 2-Oxoglutarate + Glycine. Glycine + 2-Oxoglutarate <=> Glyoxylate + L-Glutamate (R00372, EC 2.6.1.44). Catalysed by alanine-glyoxylate transaminase / (R)-3-amino-2-methylpropionate-pyruvate transaminase: agxt2 (128425008); alanine-glyoxylate transaminase / serine-glyoxylate transaminase / serine-pyruvate transaminase: agxta (128447988), agxtb (128454116).
  Alternative to step 5: Glyoxylate => Glycine. L-Alanine + Glyoxylate <=> Pyruvate + Glycine (R00369, EC 2.6.1.44). Catalysed by alanine-glyoxylate transaminase / (R)-3-amino-2-methylpropionate-pyruvate transaminase: agxt2; alanine-glyoxylate transaminase / serine-glyoxylate transaminase / serine-pyruvate transaminase: agxta, agxtb.
Step 6: Glycine <=> L-Serine. 5,10-Methylenetetrahydrofolate + Glycine + H2O <=> Tetrahydrofolate + L-Serine (R00945, EC 2.1.2.1). Catalysed by glycine hydroxymethyltransferase: 128442509, shmt2 (128453076), shmt1 (128458435).
Step 7: L-Serine + Glyoxylate <=> Hydroxypyruvate + Glycine (R00588, EC 2.6.1.45). Catalysed by alanine-glyoxylate transaminase / serine-glyoxylate transaminase / serine-pyruvate transaminase: agxta, agxtb.
Step 8: Hydroxypyruvate <=> D-Glycerate. D-Glycerate + NAD+ <=> Hydroxypyruvate + NADH + H+ (R01388, EC 1.1.1.81). Catalysed by glyoxylate/hydroxypyruvate reductase: grhprb (128436786), grhpra (128445445). Alternatively: D-Glycerate + NADP+ <=> Hydroxypyruvate + NADPH + H+ (R01392, EC 1.1.1.79, 1.1.1.81). Catalysed by glyoxylate/hydroxypyruvate reductase: grhprb, grhpra.
Step 9: D-Glycerate <=> 3-Phospho-D-glycerate. Reaction R01514. No gene is listed for this step.
Step 10: From the product of step 7: Glycine <=> Ammonia. Glycine + Tetrahydrofolate + NAD+ <=> 5,10-Methylenetetrahydrofolate + Ammonia + CO2 + NADH + H+ (R01221, EC 1.4.1.27). Catalysed by glycine cleavage system P protein (glycine dehydrogenase): gldc (128438256); dihydrolipoyl dehydrogenase: dldh (128444538); glycine cleavage system T protein (aminomethyltransferase): amt (128442238); glycine cleavage system H protein: gcshb (128436516), 128444730.

[Reaction sequence 6 (genes listed for only part of it)]
Step 1: Ammonia <=> L-Glutamine. ATP + L-Glutamate + Ammonia <=> ADP + Orthophosphate + L-Glutamine (R00253, EC 6.3.1.2). Catalysed by glutamine synthetase: 128424669, 128436770, 128437369, glulb (128448266), glula (128454915).
Step 2: L-Glutamine <=> Carbamoyl phosphate. 2 ATP + L-Glutamine + HCO3- + H2O <=> 2 ADP + Orthophosphate + L-Glutamate + Carbamoyl phosphate (R00575, EC 6.3.5.5). Catalysed by carbamoyl-phosphate synthase / aspartate carbamoyltransferase / dihydroorotase: cad (128459862).
Step 3: Carbamoyl phosphate <=> L-Citrulline. Carbamoyl phosphate + L-Ornithine <=> Orthophosphate + L-Citrulline (R01398, EC 2.1.3.3). Catalysed by ornithine carbamoyltransferase: otc (128456531).
Step 4: L-Citrulline <=> N-(L-Arginino)succinate. ATP + L-Citrulline + L-Aspartate <=> AMP + Diphosphate + N-(L-Arginino)succinate (R01954, EC 6.3.4.5). Catalysed by argininosuccinate synthase: ass1 (128424706).
Step 5: N-(L-Arginino)succinate <=> L-Arginine. N-(L-Arginino)succinate <=> Fumarate + L-Arginine (R01086, EC 4.3.2.1). Catalysed by argininosuccinate lyase: asl (128457573).
Step 6: L-Arginine <=> CO2 + Ammonia. Reaction R13308. No gene is listed for this step.

[Reaction sequence 7 (genes listed for only part of it)]
Step 1: Acetyl-CoA + Oxaloacetate <=> Citrate. Citrate + CoA <=> Acetyl-CoA + H2O + Oxaloacetate (R00351, EC 2.3.3.1). Catalysed by citrate synthase: cs (128442355).
Step 2: Citrate <=> cis-Aconitate. Citrate <=> cis-Aconitate + H2O (R01325, EC 4.2.1.3). Catalysed by aconitate hydratase: aco2 (128426746), aco1 (128430263), 128458714.
Step 3: cis-Aconitate <=> Isocitrate. Isocitrate <=> cis-Aconitate + H2O (R01900, EC 4.2.1.3). Catalysed by aconitate hydratase: aco2, aco1, 128458714.
Step 4: Isocitrate <=> Glyoxylate. Reaction R00479. No gene is listed for this step.
Step 5: Acetyl-CoA + Glyoxylate => (S)-Malate. Reaction R00472 or R00473 then R10612. No gene is listed for this step.
Step 6: (S)-Malate <=> Oxaloacetate. (S)-Malate + NAD+ <=> Oxaloacetate + NADH + H+ (R00342, EC 1.1.1.37). Catalysed by malate dehydrogenase: 128430138, 128453522; malate dehydrogenase: mdh2 (128449030).

[Further reactions]
  Obtusifoliol <=> 4alpha-Methyl-5alpha-ergosta-8,14,24(28)-trien-3beta-ol. Obtusifoliol + 3 [Reduced NADPH---hemoprotein reductase] + 3 Oxygen <=> 4alpha-Methyl-5alpha-ergosta-8,14,24(28)-trien-3beta-ol + Formate + 3 [Oxidized NADPH---hemoprotein reductase] + 4 H2O (R05731, EC 1.14.14.154). Catalysed by sterol 14alpha-demethylase: cyp51a1.
  4alpha-Methyl-5alpha-ergosta-8,14,24(28)-trien-3beta-ol <=> 4alpha-Methylfecosterol. 4alpha-Methyl-5alpha-ergosta-8,14,24(28)-trien-3beta-ol + NADPH + H+ <=> 4alpha-Methylfecosterol + NADP+ (R07483, EC 1.3.1.70). Catalysed by Delta14-sterol reductase: tm7sf2.
  4alpha-Methylfecosterol <=> 24-Methylenelophenol (R07484, EC 5.3.3.5). Catalysed by cholestenol Delta-isomerase: ebp (128442337).
  Delta7-Avenasterol <=> 5-Dehydroavenasterol. Delta7-Avenasterol + 2 Ferrocytochrome b5 + Oxygen + 2 H+ <=> 5-Dehydroavenasterol + 2 Ferricytochrome b5 + 2 H2O (R07486, EC 1.14.19.20). Catalysed by Delta7-sterol 5-desaturase: 128445055, 128457009.
  5-Dehydroavenasterol <=> Isofucosterol (R07487, EC 1.3.1.21). Catalysed by 7-dehydrocholesterol reductase: dhcr7 (128441107).
  Isofucosterol <=> beta-Sitosterol. Isofucosterol + NADPH + H+ <=> beta-Sitosterol + NADP+ (R07488, EC 1.3.1.-). Catalysed by Delta24-sterol reductase: dhcr24 (128447795).
  5-Dehydroepisterol <=> 24-Methylenecholesterol (R07492, EC 1.3.1.21). Catalysed by 7-dehydrocholesterol reductase: dhcr7.
  24-Methylenecholesterol <=> Campesterol. 24-Methylenecholesterol + NADPH + H+ <=> Campesterol + NADP+ (R07493, EC 1.3.1.-). Catalysed by Delta24-sterol reductase: dhcr24.
  OPC8-CoA <=> trans-2-Enoyl-OPC8-CoA. OPC8-CoA + FAD <=> trans-2-Enoyl-OPC8-CoA + FADH2 (R07888, EC 1.3.3.6). Catalysed by acyl-CoA oxidase: acox3 (128429927), acox1 (128435212).
  3-Oxo-OPC8-CoA <=> OPC6-CoA. OPC6-CoA + Acetyl-CoA <=> CoA + 3-Oxo-OPC8-CoA (R07891, EC 2.3.1.16). Catalysed by acetyl-CoA acyltransferase 1: acaa1.
  OPC6-CoA <=> trans-2-Enoyl-OPC6-CoA. OPC6-CoA + FAD <=> trans-2-Enoyl-OPC6-CoA + FADH2 (R07892, EC 1.3.3.6). Catalysed by acyl-CoA oxidase: acox3, acox1.
  3-Oxo-OPC6-CoA <=> OPC4-CoA. OPC4-CoA + Acetyl-CoA <=> CoA + 3-Oxo-OPC6-CoA (R07895, EC 2.3.1.16). Catalysed by acetyl-CoA acyltransferase 1: acaa1.
  OPC4-CoA <=> trans-2-Enoyl-OPC4-CoA. OPC4-CoA + FAD <=> trans-2-Enoyl-OPC4-CoA + FADH2 (R07896, EC 1.3.3.6). Catalysed by acyl-CoA oxidase: acox3, acox1.
  3-Oxo-OPC4-CoA <=> (+)-7-Isojasmonic acid CoA. (+)-7-Isojasmonic acid CoA + Acetyl-CoA <=> CoA + 3-Oxo-OPC4-CoA (R07899, EC 2.3.1.16). Catalysed by acetyl-CoA acyltransferase 1: acaa1.
  3-Methyl-2-oxobutanoic acid <=> L-Valine. L-Valine + 2-Oxoglutarate <=> 3-Methyl-2-oxobutanoic acid + L-Glutamate (R01214, EC 2.6.1.42). Catalysed by branched-chain amino acid aminotransferase: bcat1 (128428631), bcat2 (128458993).
  (S)-3-Methyl-2-oxopentanoic acid <=> L-Isoleucine. L-Isoleucine + 2-Oxoglutarate <=> (S)-3-Methyl-2-oxopentanoic acid + L-Glutamate (R02199, EC 2.6.1.42). Catalysed by branched-chain amino acid aminotransferase: bcat1, bcat2.
  L-Glutamate <=> L-Glutamyl-tRNA(Glu). tRNA(Glu) + L-Glutamate + ATP <=> L-Glutamyl-tRNA(Glu) + Diphosphate + AMP (R05578, EC 6.1.1.17). Catalysed by glutamyl-tRNA synthetase: ears2 (128437067); bifunctional glutamyl/prolyl-tRNA synthetase: eprs1 (128454110).
  alpha-D-Sedoheptulopyranose 7-phosphate <=> 2-epi-5-epi-Valiolone. alpha-D-Sedoheptulopyranose 7-phosphate <=> 2-epi-5-epi-Valiolone + Orthophosphate (R10937, EC 4.2.3.152). Catalysed by 2-epi-5-epi-valiolone synthase: eevs (128456060).
  Riboflavin <=> FMN. ATP + Riboflavin <=> ADP + FMN (R00549, EC 2.7.1.26). Catalysed by riboflavin kinase: rfk (128439021).
  FMN <=> FAD. ATP + FMN <=> Diphosphate + FAD (R00161, EC 2.7.7.2). Catalysed by FAD synthetase: flad1 (128449297).
  4-Hydroxybenzoate + all-trans-Polyprenyl diphosphate <=> 4-Hydroxy-3-polyprenylbenzoate. all-trans-Polyprenyl diphosphate + 4-Hydroxybenzoate <=> 4-Hydroxy-3-polyprenylbenzoate + Diphosphate (R05000, EC 2.5.1.39). Catalysed by 4-hydroxybenzoate polyprenyltransferase: coq2 (128438505).
  2-Methoxy-6-all-trans-polyprenyl-1,4-benzoquinol <=> 5-Methoxy-2-methyl-3-(all-trans-polyprenyl)benzene-1,4-diol. S-Adenosyl-L-methionine + 2-Methoxy-6-all-trans-polyprenyl-1,4-benzoquinol <=> S-Adenosyl-L-homocysteine + 5-Methoxy-2-methyl-3-(all-trans-polyprenyl)benzene-1,4-diol (R09737, EC 2.1.1.201). Catalysed by 2-methoxy-6-polyprenyl-1,4-benzoquinol methylase: coq5 (128438550).
  5-Methoxy-2-methyl-3-(all-trans-polyprenyl)benzene-1,4-diol <=> 3-Demethylubiquinol. 5-Methoxy-2-methyl-3-(all-trans-polyprenyl)benzene-1,4-diol + Reduced acceptor + Oxygen <=> 3-Demethylubiquinol + Acceptor + H2O (R12067, EC 1.14.99.60). Catalysed by 3-demethoxyubiquinol 3-hydroxylase: coq7 (128436668).
  D-Fructose 6-phosphate <=> D-Mannose 6-phosphate. D-Mannose 6-phosphate <=> D-Fructose 6-phosphate (R00772, EC 5.3.1.8). Catalysed by mannose-6-phosphate isomerase: mpi (128443963).
  D-Mannose 6-phosphate <=> D-Mannose 1-phosphate (R01818, EC 5.4.2.8). Catalysed by phosphomannomutase: pmm2 (128437132), 128458756.
  D-Mannose 1-phosphate <=> GDP-mannose. GTP + D-Mannose 1-phosphate <=> Diphosphate + GDP-mannose (R00885, EC 2.7.7.13). Catalysed by mannose-1-phosphate guanylyltransferase: gmppaa (128456223), gmppb (128458507).
  L-Galactose <=> L-Galactono-1,4-lactone. L-Galactose + NAD+ <=> L-Galactono-1,4-lactone + NADH + H+ (R07675, EC 1.1.1.122). Catalysed by D-threo-aldose 1-dehydrogenase: hsd17b14 (128458996).
  L-Methionine <=> S-Adenosyl-L-methionine. Orthophosphate + Diphosphate + S-Adenosyl-L-methionine <=> ATP + L-Methionine + H2O (R00177, EC 2.5.1.6). Catalysed by S-adenosylmethionine synthetase: mat2aa (128424571), 128427376, mat2ab (128437908), mat1a (128453170), mat2b (128456585).
  L-Tryptophan <=> Tryptamine. L-Tryptophan <=> Tryptamine + CO2 (R00685, EC 4.1.1.105, 4.1.1.28). Catalysed by aromatic-L-amino-acid/L-tryptophan decarboxylase: ddc (128449470).
  Amylose <=> Starch (R02110, EC 2.4.1.18). Catalysed by 1,4-alpha-glucan branching enzyme: gbe1b (128440072).
  L-Aspartate <=> beta-Alanine. L-Aspartate <=> beta-Alanine + CO2 (R00489, EC 4.1.1.11, 4.1.1.15). Catalysed by glutamate decarboxylase: 128454696, 128456158; sulfinoalanine decarboxylase / aspartate 1-decarboxylase: csad (128442252).
  dTDP-glucose <=> dTDP-4-oxo-6-deoxy-D-glucose. dTDP-glucose <=> dTDP-4-oxo-6-deoxy-D-glucose + H2O (R06513, EC 4.2.1.46). Catalysed by dTDP-glucose 4,6-dehydratase: 128430981.
  Phenylpyruvate <=> L-Phenylalanine. L-Phenylalanine + 2-Oxoglutarate <=> Phenylpyruvate + L-Glutamate (R00694, EC 2.6.1.1, 2.6.1.5). Catalysed by tyrosine aminotransferase: tat (128444147); aspartate aminotransferase, cytoplasmic: 128436946, got1l1 (128437982), got1 (128453544); aspartate aminotransferase, mitochondrial: got2b (128438954).
  24-Methylenecholesterol <=> 24-epi-Campesterol. 24-Methylenecholesterol + NADPH + H+ <=> 24-epi-Campesterol + NADP+ (R11096, EC 1.3.1.-). Catalysed by Delta24-sterol reductase: dhcr24.
  trans,trans-Farnesyl diphosphate <=> ditrans,polycis-Polyprenyl diphosphate. trans,trans-Farnesyl diphosphate + n Isopentenyl diphosphate <=> ditrans,polycis-Polyprenyl diphosphate + n Diphosphate (R05556, EC 2.5.1.87). Catalysed by ditrans,polycis-polyprenyl diphosphate synthase: dhdds (128450160); dehydrodolichyl diphosphate syntase complex subunit NUS1: nus1 (128460498).
  trans,trans-Farnesyl diphosphate <=> all-trans-Decaprenyl diphosphate. trans,trans-Farnesyl diphosphate + 7 Isopentenyl diphosphate <=> all-trans-Decaprenyl diphosphate + 7 Diphosphate (R09249, EC 2.5.1.91). Catalysed by decaprenyl-diphosphate synthase subunit 1: pdss1 (128426094); decaprenyl-diphosphate synthase subunit 2: pdss2 (128450808).
  trans,trans-Farnesyl diphosphate <=> S-Farnesyl protein. trans,trans-Farnesyl diphosphate + Protein-cysteine <=> S-Farnesyl protein + Diphosphate (R09844, EC 2.5.1.58). Catalysed by protein farnesyltransferase subunit beta: fntb (128460008); protein farnesyltransferase/geranylgeranyltransferase type-1 subunit alpha: fnta (128446409).
  S-Farnesyl protein <=> Protein C-terminal S-farnesyl-L-cysteine. S-Farnesyl protein + H2O <=> Protein C-terminal S-farnesyl-L-cysteine + Peptide (R09845, EC 3.4.24.84). Catalysed by STE24 endopeptidase: zmpste24 (128450564); intramembrane prenyl-peptidase: rce1a (128430066), 128457400.
  Protein C-terminal S-farnesyl-L-cysteine <=> Protein C-terminal S-farnesyl-L-cysteine methyl ester. S-Adenosyl-L-methionine + Protein C-terminal S-farnesyl-L-cysteine <=> S-Adenosyl-L-homocysteine + Protein C-terminal S-farnesyl-L-cysteine methyl ester (R04496, EC 2.1.1.100). Catalysed by protein-S-isoprenylcysteine O-methyltransferase: icmt (128441769).
  Farnesylcysteine <=> 2-trans,6-trans-Farnesal. Farnesylcysteine + Oxygen + H2O <=> 2-trans,6-trans-Farnesal + L-Cysteine + Hydrogen peroxide (R09562, EC 1.8.3.5, 1.8.3.6). Catalysed by prenylcysteine oxidase / farnesylcysteine lyase: pcyox1 (128425269), 128457356.
  Lanosterol <=> 4,4-Dimethyl-5alpha-cholesta-8,14,24-trien-3beta-ol. Lanosterol + 6 Reduced ferredoxin + 6 H+ + 3 Oxygen <=> 4,4-Dimethyl-5alpha-cholesta-8,14,24-trien-3beta-ol + Formate + 6 Oxidized ferredoxin + 4 H2O (R12323, EC 1.14.15.36). Catalysed by sterol 14alpha-demethylase: cyp51a1.
  Zymosterol <=> 5alpha-Cholest-8-en-3beta-ol. Zymosterol + NADPH + H+ <=> 5alpha-Cholest-8-en-3beta-ol + NADP+ (R07498, EC 1.3.1.72). Catalysed by Delta24-sterol reductase: dhcr24.
  Acyl-carrier protein + Malonyl-CoA <=> Malonyl-[acyl-carrier protein]. Malonyl-CoA + Acyl-carrier protein <=> CoA + Malonyl-[acyl-carrier protein] (R01626, EC 2.3.1.39). Catalysed by [acyl-carrier-protein] S-malonyltransferase: mcat (128428990).
  Acetyl-CoA + Oxaloacetate <=> Citrate. ATP + Citrate + CoA <=> ADP + Orthophosphate + Acetyl-CoA + Oxaloacetate (R00352, EC 2.3.3.8). Catalysed by ATP citrate (pro-S)-lyase: aclyb (128426567), aclya (128458510).
  Acetyl-CoA <=> Malonyl-CoA. ATP + Acetyl-CoA + HCO3- <=> ADP + Orthophosphate + Malonyl-CoA (R00742, EC 6.4.1.2). Catalysed by acetyl-CoA carboxylase / biotin carboxylase 2: acacb (128437942); acetyl-CoA carboxylase / biotin carboxylase 1: acaca (128456669).
  Acetaldehyde <=> Acetate. Acetaldehyde + NAD+ + H2O <=> Acetate + NADH + H+ (R00710, EC 1.2.1.3). Catalysed by aldehyde dehydrogenase (NAD+): 128440394, 128440395, 128448987, aldh3a2b (128457190), aldh16a1 (128458999); aldehyde dehydrogenase family 9 member A1: aldh9a1a.1 (128448458), aldh9a1b (128454089); aldehyde dehydrogenase family 7 member A1: aldh7a1 (128447788).
  Acetate <=> Acetyl-CoA. ATP + Acetate + CoA <=> AMP + Diphosphate + Acetyl-CoA (R00235, EC 6.2.1.1). Catalysed by acetyl-CoA synthetase: acss2 (128442039), acss2l (128454256), acss1 (128460200).
  Propanoyl-CoA + Acetyl-CoA <=> 2-Methylacetoacetyl-CoA. Propanoyl-CoA + Acetyl-CoA <=> CoA + 2-Methylacetoacetyl-CoA (R00927, EC 2.3.1.16). Catalysed by acetyl-CoA acyltransferase 2: acaa2; acetyl-CoA acyltransferase: hadhb; acetyl-CoA acyltransferase 1: acaa1.
  cis-beta-D-Glucosyl-2-hydroxycinnamate <=> cis-2-Hydroxycinnamate. cis-beta-D-Glucosyl-2-hydroxycinnamate + H2O <=> cis-2-Hydroxycinnamate + D-Glucose (R04998, EC 3.2.1.21). Catalysed by beta-glucosidase: gba3 (128430270).
  Acetaldehyde <=> Acetate. Acetaldehyde + NADP+ + H2O <=> Acetate + NADPH + H+ (R00711, EC 1.2.1.5). Catalysed by aldehyde dehydrogenase (NAD(P)+): aldh3b4 (128438267), aldh3b1 (128458649).
  Very-long-chain acyl-CoA + Malonyl-CoA <=> Very-long-chain 3-oxoacyl-CoA. Very-long-chain acyl-CoA + Malonyl-CoA <=> Very-long-chain 3-oxoacyl-CoA + CO2 + CoA (R10825, EC 2.3.1.199). Catalysed by elongation of very long chain fatty acids protein 6: 128427380, elovl6 (128446267), 128453018; elongation of very long chain fatty acids protein 5: elovl5 (128453209); elongation of very long chain fatty acids protein 1: elovl1b (128448582), elovl1a (128455127); elongation of very long chain fatty acids protein 4: elovl8b (128447843), elovl4a (128449478), elovl8a (128455244), 128460136; elongation of very long chain fatty acids protein 7: elovl7a (128438923).
  Malonyl-CoA <=> Dodecanoyl-[acyl-carrier protein]. Malonyl-CoA + Acetyl-CoA <=> Dodecanoyl-[acyl-carrier protein] (R11671). Catalysed by [acyl-carrier-protein] S-malonyltransferase: mcat.
  4-Hydroxybenzoate + all-trans-Nonaprenyl diphosphate <=> 3-Nonaprenyl-4-hydroxybenzoate. all-trans-Nonaprenyl diphosphate + 4-Hydroxybenzoate <=> Diphosphate + 3-Nonaprenyl-4-hydroxybenzoate (R07273, EC 2.5.1.39). Catalysed by 4-hydroxybenzoate polyprenyltransferase: coq2.
  L-Aspartate <=> Oxaloacetate. L-Aspartate + 2-Oxoglutarate <=> Oxaloacetate + L-Glutamate (R00355, EC 2.6.1.1). Catalysed by aspartate aminotransferase, cytoplasmic: 128436946, got1l1, got1; aspartate aminotransferase, mitochondrial: got2b.
  Pyruvate <=> Phosphoenolpyruvate. ATP + Pyruvate <=> ADP + Phosphoenolpyruvate (R00200, EC 2.7.1.40). Catalysed by pyruvate kinase: pkmb (128444566), pklr (128449984), pkma (128454488).

Name of this pathway: Biosynthesis of secondary metabolites - Pleuronectes platessa (European plaice)
KEGG pathway pplt01110
Class: Pathway map
